Pathway: Biosynthesis of cofactors - Acetivibrio clariflavus
KEGG pathway ccl01240
Organism: Acetivibrio clariflavus (Prokaryotes > Bacteria > Clostridia > Acetivibrio)
Projected from a reference pathway through KEGG orthologs, so not all of it need apply to this organism.
Class: Pathway map

Cobalamin biosynthesis, cobyrinate a,c-diamide => cobalamin (module M00122, complete in this genome):
1. Cob(II)yrinate a,c diamide => Adenosyl cobyrinate a,c diamide. 2 ATP + 2 Cob(II)yrinate a,c diamide + [Reduced NADPH---hemoprotein reductase] <=> 2 Triphosphate + 2 Adenosyl cobyrinate a,c diamide + [Oxidized NADPH---hemoprotein reductase] (R12184, EC 2.5.1.17). Catalysed by cob(I)alamin adenosyltransferase: Clocl_2409, Clocl_3579.
2. Adenosyl cobyrinate a,c diamide => Adenosyl cobyrinate hexaamide. Adenosyl cobyrinate a,c diamide + 4 L-Glutamine + 4 ATP + 4 H2O <=> Adenosyl cobyrinate hexaamide + 4 L-Glutamate + 4 Orthophosphate + 4 ADP (R05225, EC 6.3.5.10). Catalysed by adenosylcobyric acid synthase: Clocl_3580.
3. Adenosyl cobyrinate hexaamide => Adenosyl cobinamide. ATP + Adenosyl cobyrinate hexaamide + (R)-1-Aminopropan-2-ol <=> ADP + Orthophosphate + Adenosyl cobinamide (R07302, EC 6.3.1.10). Catalysed by adenosylcobinamide-phosphate synthase: Clocl_2885, Clocl_3582.
4. Adenosyl cobinamide => Adenosyl cobinamide phosphate. Adenosyl cobinamide + ATP <=> Adenosyl cobinamide phosphate + ADP (R05221, EC 2.7.1.156). Catalysed by adenosylcobinamide kinase / adenosylcobinamide-phosphate guanylyltransferase: Clocl_2884. Alternatively: Adenosyl cobinamide + GTP <=> Adenosyl cobinamide phosphate + GDP (R06558, EC 2.7.1.156). Catalysed by adenosylcobinamide kinase / adenosylcobinamide-phosphate guanylyltransferase: Clocl_2884.
  Alternative to steps 3-4: Adenosyl cobyrinate hexaamide => Adenosyl cobinamide phosphate. Adenosyl cobyrinate hexaamide + D-1-Aminopropan-2-ol O-phosphate + ATP <=> Adenosyl cobinamide phosphate + ADP + Orthophosphate (R06529, EC 6.3.1.10). Catalysed by adenosylcobinamide-phosphate synthase: Clocl_2885, Clocl_3582.
5. Adenosyl cobinamide phosphate => Adenosine-GDP-cobinamide. Adenosyl cobinamide phosphate + GTP <=> Adenosine-GDP-cobinamide + Diphosphate (R05222, EC 2.7.7.62). Catalysed by adenosylcobinamide kinase / adenosylcobinamide-phosphate guanylyltransferase: Clocl_2884.
6. New starting compound: Dimethylbenzimidazole => N1-(5-Phospho-alpha-D-ribosyl)-5,6-dimethylbenzimidazole. Nicotinate D-ribonucleotide + Dimethylbenzimidazole <=> Nicotinate + N1-(5-Phospho-alpha-D-ribosyl)-5,6-dimethylbenzimidazole + H+ (R04148, EC 2.4.2.21). Catalysed by nicotinate-nucleotide--dimethylbenzimidazole phosphoribosyltransferase: Clocl_0785.
7. N1-(5-Phospho-alpha-D-ribosyl)-5,6-dimethylbenzimidazole => alpha-Ribazole. N1-(5-Phospho-alpha-D-ribosyl)-5,6-dimethylbenzimidazole + H2O <=> alpha-Ribazole + Orthophosphate (R04594, EC 3.1.3.73). Catalysed by alpha-ribazole phosphatase: Clocl_2882.
8. Adenosine-GDP-cobinamide + alpha-Ribazole => Cobamide coenzyme. Cobamide coenzyme + GMP <=> Adenosine-GDP-cobinamide + alpha-Ribazole (R05223, EC 2.7.8.26). Catalysed by adenosylcobinamide-GDP ribazoletransferase: Clocl_2883.

Pyrimidine ribonucleotide biosynthesis, UMP => UDP/UTP,CDP/CTP (module M00052, complete in this genome):
1. UMP <=> UDP. ATP + UMP <=> ADP + UDP (R00158, EC 2.7.4.22). Catalysed by uridylate kinase: Clocl_2465.
2. UDP <=> UTP. ATP + UDP <=> ADP + UTP (R00156, EC 2.7.4.6). Catalysed by nucleoside-diphosphate kinase: Clocl_1843.
3. UTP => CTP. ATP + UTP + Ammonia <=> ADP + Orthophosphate + CTP (R00571, EC 6.3.4.2). Catalysed by CTP synthase: Clocl_0634. Alternatively: ATP + UTP + L-Glutamine + H2O <=> ADP + Orthophosphate + CTP + L-Glutamate (R00573, EC 6.3.4.2). Catalysed by CTP synthase: Clocl_0634.
4. CTP <=> CDP. ATP + CDP <=> ADP + CTP (R00570, EC 2.7.4.6). Catalysed by nucleoside-diphosphate kinase: Clocl_1843.

NAD biosynthesis, aspartate => quinolinate => NAD (module M00115, complete in this genome):
1. L-Aspartate => Iminoaspartate. L-Aspartate + Oxygen <=> Iminoaspartate + Hydrogen peroxide (R00481, EC 1.4.3.16). Catalysed by L-aspartate oxidase: Clocl_4214.
2. Iminoaspartate => Quinolinate. Quinolinate + 2 H2O + Orthophosphate <=> Iminoaspartate + Glycerone phosphate (R04292, EC 2.5.1.72). Catalysed by quinolinate synthase: Clocl_4215.
3. Quinolinate => Nicotinate D-ribonucleotide. Nicotinate D-ribonucleotide + Diphosphate + CO2 <=> Quinolinate + 5-Phospho-alpha-D-ribose 1-diphosphate (R03348, EC 2.4.2.19). Catalysed by nicotinate-nucleotide pyrophosphorylase (carboxylating): Clocl_4213.
4. Nicotinate D-ribonucleotide => Deamino-NAD+. ATP + Nicotinate D-ribonucleotide <=> Diphosphate + Deamino-NAD+ (R03005, EC 2.7.7.18). Catalysed by nicotinate-nucleotide adenylyltransferase: Clocl_3056.
5. Deamino-NAD+ => NAD+. ATP + Deamino-NAD+ + L-Glutamine + H2O <=> AMP + Diphosphate + NAD+ + L-Glutamate (R00257, EC 6.3.5.1). Catalysed by NAD+ synthase (glutamine-hydrolysing): Clocl_1271.

Coenzyme A biosynthesis, pantothenate => CoA (module M00120, complete in this genome):
1. Pantothenate => D-4'-Phosphopantothenate. ATP + Pantothenate <=> ADP + D-4'-Phosphopantothenate (R03018, EC 2.7.1.33). Catalysed by type III pantothenate kinase: Clocl_4036.
2. D-4'-Phosphopantothenate => (R)-4'-Phosphopantothenoyl-L-cysteine. CTP + D-4'-Phosphopantothenate + L-Cysteine <=> CMP + Diphosphate + (R)-4'-Phosphopantothenoyl-L-cysteine (R04231, EC 6.3.2.5). Catalysed by phosphopantothenoylcysteine decarboxylase / phosphopantothenate---cysteine ligase: Clocl_2757.
3. (R)-4'-Phosphopantothenoyl-L-cysteine => Pantetheine 4'-phosphate. (R)-4'-Phosphopantothenoyl-L-cysteine <=> Pantetheine 4'-phosphate + CO2 (R03269, EC 4.1.1.36). Catalysed by phosphopantothenoylcysteine decarboxylase / phosphopantothenate---cysteine ligase: Clocl_2757.
4. Pantetheine 4'-phosphate => Dephospho-CoA. ATP + Pantetheine 4'-phosphate <=> Diphosphate + Dephospho-CoA (R03035, EC 2.7.7.3). Catalysed by pantetheine-phosphate adenylyltransferase: Clocl_2243.
5. Dephospho-CoA => CoA. ATP + Dephospho-CoA <=> ADP + CoA (R00130, EC 2.7.1.24). Catalysed by dephospho-CoA kinase: Clocl_2644.

Adenine ribonucleotide biosynthesis, IMP => ADP,ATP (module M00049, complete in this genome):
1. IMP => N6-(1,2-Dicarboxyethyl)-AMP. GTP + IMP + L-Aspartate <=> GDP + Orthophosphate + N6-(1,2-Dicarboxyethyl)-AMP (R01135, EC 6.3.4.4). Catalysed by adenylosuccinate synthase: Clocl_3289.
2. N6-(1,2-Dicarboxyethyl)-AMP => AMP. N6-(1,2-Dicarboxyethyl)-AMP <=> Fumarate + AMP (R01083, EC 4.3.2.2). Catalysed by adenylosuccinate lyase: Clocl_1803.
3. AMP => ADP. ATP + AMP <=> 2 ADP (R00127, EC 2.7.4.3). Catalysed by adenylate kinase: Clocl_3874.
4. ADP => ATP. ATP + NDP <=> ADP + Nucleoside triphosphate (R00331, EC 2.7.4.6). Catalysed by nucleoside-diphosphate kinase: Clocl_1843.

C1-unit interconversion, prokaryotes (module M00140, complete in this genome):
1. Tetrahydrofolate => 5,10-Methylenetetrahydrofolate. 5,10-Methylenetetrahydrofolate + Glycine + H2O <=> Tetrahydrofolate + L-Serine (R00945, EC 2.1.2.1). Catalysed by glycine hydroxymethyltransferase: Clocl_1445, Clocl_2938.
2. 5,10-Methylenetetrahydrofolate <=> 5,10-Methenyltetrahydrofolate. 5,10-Methylenetetrahydrofolate + NADP+ <=> 5,10-Methenyltetrahydrofolate + NADPH (R01220, EC 1.5.1.5). Catalysed by methylenetetrahydrofolate dehydrogenase (NADP+) / methenyltetrahydrofolate cyclohydrolase: Clocl_1404.
3. 5,10-Methenyltetrahydrofolate <=> 10-Formyltetrahydrofolate. 5,10-Methenyltetrahydrofolate + H2O <=> 10-Formyltetrahydrofolate + H+ (R01655, EC 3.5.4.9). Catalysed by methylenetetrahydrofolate dehydrogenase (NADP+) / methenyltetrahydrofolate cyclohydrolase: Clocl_1404.
4. 10-Formyltetrahydrofolate => Tetrahydrofolate. Tetrahydrofolate + Formate + ATP <=> ADP + Orthophosphate + 10-Formyltetrahydrofolate (R00943, EC 6.3.4.3). Catalysed by formate--tetrahydrofolate ligase: Clocl_0029.

Cobalamin biosynthesis, anaerobic, uroporphyrinogen III => sirohydrochlorin => cobyrinate a,c-diamide (module M00924, partly present):
1. Uroporphyrinogen III => Precorrin 2. 2 S-Adenosyl-L-methionine + Uroporphyrinogen III <=> 2 S-Adenosyl-L-homocysteine + Precorrin 2 (R03194, EC 2.1.1.107). Catalysed by uroporphyrinogen III methyltransferase / synthase: Clocl_1786, Clocl_3588.
2. Precorrin 2 => Sirohydrochlorin. Precorrin 2 + NAD+ <=> Sirohydrochlorin + NADH + H+ (R03947, EC 1.3.1.76). Catalysed by precorrin-2 dehydrogenase: Clocl_1784.
3. Sirohydrochlorin => Cobalt-sirohydrochlorin. Sirohydrochlorin + Cobalt ion <=> Cobalt-sirohydrochlorin + 2 H+ (R05807, EC 4.99.1.3). Catalysed by sirohydrochlorin cobaltochelatase: Clocl_1789.
4. Cobalt-sirohydrochlorin => Cobalt-factor III. Cobalt-sirohydrochlorin + S-Adenosyl-L-methionine <=> Cobalt-factor III + S-Adenosyl-L-homocysteine (R05808, EC 2.1.1.151). Catalysed by precorrin-2/cobalt-factor-2 C20-methyltransferase: Clocl_3595.
5. Cobalt-factor III => Cobalt-precorrin 4. S-Adenosyl-L-methionine + Cobalt-factor III + Reduced acceptor <=> S-Adenosyl-L-homocysteine + Cobalt-precorrin 4 + Acceptor (R11580, EC 2.1.1.272). Catalysed by precorrin-3B C17-methyltransferase / cobalt-factor III methyltransferase: Clocl_3591.
6. Cobalt-precorrin 4 => Cobalt-precorrin 5A. Cobalt-precorrin 4 + S-Adenosyl-L-methionine <=> Cobalt-precorrin 5A + S-Adenosyl-L-homocysteine (R05810, EC 2.1.1.271). Catalysed by precorrin-4/cobalt-precorrin-4 C11-methyltransferase: Clocl_3594.
7. Cobalt-precorrin 5A => Cobalt-precorrin 5B. Cobalt-precorrin 5A + H2O <=> Cobalt-precorrin 5B + Acetaldehyde (R07772, EC 3.7.1.12). Catalysed by cobalt-precorrin 5A hydrolase: Clocl_3593.
8. Cobalt-precorrin 5B => Cobalt-precorrin 6. Cobalt-precorrin 5B + S-Adenosyl-L-methionine <=> Cobalt-precorrin 6 + S-Adenosyl-L-homocysteine (R07773, EC 2.1.1.195). Catalysed by cobalt-precorrin-5B (C1)-methyltransferase: Clocl_3596.
9. Cobalt-precorrin 6 => Cobalt-dihydro-precorrin 6. Cobalt-precorrin 6 + NADH + H+ <=> Cobalt-dihydro-precorrin 6 + NAD+ (R05812, EC 1.3.1.106). Catalysed by precorrin-6A/cobalt-precorrin-6A reductase: Clocl_3590.
10. Cobalt-dihydro-precorrin 6 => Cobalt-precorrin 7. Cobalt-dihydro-precorrin 6 + S-Adenosyl-L-methionine <=> Cobalt-precorrin 7 + S-Adenosyl-L-homocysteine + CO2 (R07774, EC 2.1.1.196). Catalysed by precorrin-6B C5,15-methyltransferase / cobalt-precorrin-6B C5,C15-methyltransferase: Clocl_3584.
11. Cobalt-precorrin 7 => Cobalt-precorrin 8. Cobalt-precorrin 7 + S-Adenosyl-L-methionine <=> Cobalt-precorrin 8 + S-Adenosyl-L-homocysteine (R07775, EC 2.1.1.289). Catalysed by precorrin-6B C5,15-methyltransferase / cobalt-precorrin-6B C5,C15-methyltransferase: Clocl_3584.
12. Cobalt-precorrin 8 <=> Cobyrinate (R05814, EC 5.4.99.60). Catalysed by precorrin-8X/cobalt-precorrin-8 methylmutase: Clocl_3578.
13. Cobyrinate => Cob(II)yrinate a,c diamide. Cobyrinate + 2 L-Glutamine + 2 ATP + 2 H2O <=> Cob(II)yrinate a,c diamide + 2 L-Glutamate + 2 ADP + 2 Orthophosphate (R05815, EC 6.3.5.11). Catalysed by cobyrinic acid a,c-diamide synthase: Clocl_3583, Clocl_3810.

Riboflavin biosynthesis, plants and bacteria, GTP => riboflavin/FMN/FAD (module M00125, partly present):
1. GTP => 2,5-Diamino-6-(5-phospho-D-ribosylamino)pyrimidin-4(3H)-one. GTP + 4 H2O <=> Formate + 2,5-Diamino-6-(5-phospho-D-ribosylamino)pyrimidin-4(3H)-one + 2 Orthophosphate (R00425, EC 3.5.4.25). Catalysed by 3,4-dihydroxy 2-butanone 4-phosphate synthase / GTP cyclohydrolase II: Clocl_1126.
2. 2,5-Diamino-6-(5-phospho-D-ribosylamino)pyrimidin-4(3H)-one => 5-Amino-6-(5'-phosphoribosylamino)uracil. 2,5-Diamino-6-(5-phospho-D-ribosylamino)pyrimidin-4(3H)-one + H2O <=> 5-Amino-6-(5'-phosphoribosylamino)uracil + Ammonia (R03459, EC 3.5.4.26). Catalysed by diaminohydroxyphosphoribosylaminopyrimidine deaminase / 5-amino-6-(5-phosphoribosylamino)uracil reductase: Clocl_1124.
3. 5-Amino-6-(5'-phosphoribosylamino)uracil => 5-Amino-6-(5'-phospho-D-ribitylamino)uracil. 5-Amino-6-(5'-phospho-D-ribitylamino)uracil + NADP+ <=> 5-Amino-6-(5'-phosphoribosylamino)uracil + NADPH + H+ (R03458, EC 1.1.1.193). Catalysed by diaminohydroxyphosphoribosylaminopyrimidine deaminase / 5-amino-6-(5-phosphoribosylamino)uracil reductase: Clocl_1124.
4. 5-Amino-6-(5'-phospho-D-ribitylamino)uracil => 5-Amino-6-(1-D-ribitylamino)uracil. Reaction R07280. No gene is listed for this step.
5. New starting compound: D-Ribulose 5-phosphate => L-3,4-Dihydroxybutan-2-one 4-phosphate. D-Ribulose 5-phosphate <=> L-3,4-Dihydroxybutan-2-one 4-phosphate + Formate (R07281, EC 4.1.99.12). Catalysed by 3,4-dihydroxy 2-butanone 4-phosphate synthase / GTP cyclohydrolase II: Clocl_1126.
6. 5-Amino-6-(1-D-ribitylamino)uracil + L-3,4-Dihydroxybutan-2-one 4-phosphate => 6,7-Dimethyl-8-(D-ribityl)lumazine. 5-Amino-6-(1-D-ribitylamino)uracil + L-3,4-Dihydroxybutan-2-one 4-phosphate <=> 6,7-Dimethyl-8-(D-ribityl)lumazine + 2 H2O + Orthophosphate (R04457, EC 2.5.1.78). Catalysed by 6,7-dimethyl-8-ribityllumazine synthase: Clocl_1127.
7. 6,7-Dimethyl-8-(D-ribityl)lumazine => Riboflavin. 2 6,7-Dimethyl-8-(D-ribityl)lumazine <=> Riboflavin + 5-Amino-6-(1-D-ribitylamino)uracil (R00066, EC 2.5.1.9). Catalysed by riboflavin synthase: Clocl_1125.
8. Riboflavin => FMN. ATP + Riboflavin <=> ADP + FMN (R00549, EC 2.7.1.26). Catalysed by riboflavin kinase / FMN adenylyltransferase: Clocl_2449.
9. FMN => FAD. ATP + FMN <=> Diphosphate + FAD (R00161, EC 2.7.7.2). Catalysed by riboflavin kinase / FMN adenylyltransferase: Clocl_2449.

Heme biosynthesis, plants and bacteria, glutamate => heme (module M00121, partly present):
1. L-Glutamate => L-Glutamyl-tRNA(Glu). tRNA(Glu) + L-Glutamate + ATP <=> L-Glutamyl-tRNA(Glu) + Diphosphate + AMP (R05578, EC 6.1.1.17). Catalysed by glutamyl-tRNA synthetase: Clocl_0943.
2. L-Glutamyl-tRNA(Glu) => (S)-4-Amino-5-oxopentanoate. L-Glutamyl-tRNA(Glu) + NADPH + H+ <=> (S)-4-Amino-5-oxopentanoate + tRNA(Glu) + NADP+ (R04109, EC 1.2.1.70). Catalysed by glutamyl-tRNA reductase: Clocl_1783, Clocl_3592.
3. (S)-4-Amino-5-oxopentanoate => 5-Aminolevulinate. 5-Aminolevulinate <=> (S)-4-Amino-5-oxopentanoate (R02272, EC 5.4.3.8). Catalysed by glutamate-1-semialdehyde 2,1-aminomutase: Clocl_1788, Clocl_3586.
4. 5-Aminolevulinate => Porphobilinogen. 2 5-Aminolevulinate <=> Porphobilinogen + 2 H2O (R00036, EC 4.2.1.24). Catalysed by porphobilinogen synthase: Clocl_1787, Clocl_3587.
5. Porphobilinogen => Hydroxymethylbilane. 4 Porphobilinogen + H2O <=> Hydroxymethylbilane + 4 Ammonia (R00084, EC 2.5.1.61). Catalysed by hydroxymethylbilane synthase: Clocl_1785, Clocl_3589.
6. Hydroxymethylbilane => Uroporphyrinogen III. Hydroxymethylbilane <=> Uroporphyrinogen III + H2O (R03165, EC 4.2.1.75). Catalysed by uroporphyrinogen III methyltransferase / synthase: Clocl_1786, Clocl_3588.
7. Uroporphyrinogen III => Coproporphyrinogen III. Uroporphyrinogen III <=> Coproporphyrinogen III + 4 CO2 (R03197, EC 4.1.1.37). Catalysed by uroporphyrinogen decarboxylase: Clocl_0779, Clocl_0789, Clocl_2303, Clocl_2710.
8. Coproporphyrinogen III => Protoporphyrinogen IX. Coproporphyrinogen III + 2 S-Adenosyl-L-methionine <=> Protoporphyrinogen IX + 2 CO2 + 2 L-Methionine + 2 5'-Deoxyadenosine (R06895, EC 1.3.98.3). Catalysed by oxygen-independent coproporphyrinogen III oxidase: Clocl_1287.
9. Protoporphyrinogen IX => Protoporphyrin. Reaction R03222 or R09489 or R12605. No gene is listed for this step.
10. Protoporphyrin => Heme. Reaction R00310. No gene is listed for this step.

Cobalamin biosynthesis, aerobic, uroporphyrinogen III => precorrin 2 => cobyrinate a,c-diamide (module M00925, partly present):
1. Uroporphyrinogen III => Precorrin 2. Reaction R03194 (Clocl_1786, Clocl_3588), as in step 1 of module M00924.
2. Precorrin 2 => Precorrin 3A. S-Adenosyl-L-methionine + Precorrin 2 <=> S-Adenosyl-L-homocysteine + Precorrin 3A + H+ (R03948, EC 2.1.1.130). Catalysed by precorrin-2/cobalt-factor-2 C20-methyltransferase: Clocl_3595.
3. Precorrin 3A => Precorrin 3B. Reaction R05217. No gene is listed for this step.
4. Precorrin 3B => Precorrin 4. S-Adenosyl-L-methionine + Precorrin 3B <=> S-Adenosyl-L-homocysteine + Precorrin 4 (R05180, EC 2.1.1.131). Catalysed by precorrin-3B C17-methyltransferase / cobalt-factor III methyltransferase: Clocl_3591.
5. Precorrin 4 => Precorrin 5. S-Adenosyl-L-methionine + Precorrin 4 <=> S-Adenosyl-L-homocysteine + Precorrin 5 (R05181, EC 2.1.1.133). Catalysed by precorrin-4/cobalt-precorrin-4 C11-methyltransferase: Clocl_3594.
6. Precorrin 5 => Precorrin 6X. Reaction R05219. No gene is listed for this step.
7. Precorrin 6X => Precorrin 6Y. Precorrin 6Y + NADP+ <=> Precorrin 6X + NADPH + H+ (R05150, EC 1.3.1.54). Catalysed by precorrin-6A/cobalt-precorrin-6A reductase: Clocl_3590.
8. Precorrin 6Y => Precorrin 8X. 2 S-Adenosyl-L-methionine + Precorrin 6Y <=> 2 S-Adenosyl-L-homocysteine + Precorrin 8X + CO2 (R05149, EC 2.1.1.132). Catalysed by precorrin-6B C5,15-methyltransferase / cobalt-precorrin-6B C5,C15-methyltransferase: Clocl_3584.
9. Precorrin 8X <=> Hydrogenobyrinate (R05177, EC 5.4.99.61). Catalysed by precorrin-8X/cobalt-precorrin-8 methylmutase: Clocl_3578.
10. Hydrogenobyrinate => Hydrogenobyrinate a,c diamide. Hydrogenobyrinate + 2 L-Glutamine + 2 ATP + 2 H2O <=> Hydrogenobyrinate a,c diamide + 2 Orthophosphate + 2 L-Glutamate + 2 ADP (R05224, EC 6.3.5.9). Catalysed by cobyrinic acid a,c-diamide synthase: Clocl_3583, Clocl_3810.
11. Hydrogenobyrinate a,c diamide => Cob(II)yrinate a,c diamide. Reaction R05227. No gene is listed for this step.

Thiamine biosynthesis, prokaryotes, AIR (+ DXP/tyrosine) => TMP/TPP (module M00127, partly present):
1. Sulfur-carrier protein => Adenylyl-[sulfur-carrier protein]. Sulfur-carrier protein + ATP <=> Adenylyl-[sulfur-carrier protein] + Diphosphate (R07459, EC 2.7.7.73). Catalysed by sulfur carrier protein ThiS adenylyltransferase: Clocl_2544.
2. Adenylyl-[sulfur-carrier protein] => Thiocarboxy-[sulfur-carrier protein]. [Enzyme]-S-sulfanylcysteine + Adenylyl-[sulfur-carrier protein] + Reduced acceptor <=> AMP + Thiocarboxy-[sulfur-carrier protein] + [Enzyme]-cysteine + Acceptor (R07461, EC 2.8.1.4). Catalysed by tRNA uracil 4-sulfurtransferase: Clocl_1440.
3. New starting compound: L-Tyrosine => Iminoglycine. L-Tyrosine + S-Adenosyl-L-methionine + Reduced acceptor <=> Iminoglycine + 4-Cresol + 5'-Deoxyadenosine + L-Methionine + Acceptor (R10246, EC 4.1.99.19). Catalysed by 2-iminoacetate synthase: Clocl_1570, Clocl_2545.
4. 1-Deoxy-D-xylulose 5-phosphate + Iminoglycine + Thiocarboxy-[sulfur-carrier protein] => 2-[(2R,5Z)-2-Carboxy-4-methylthiazol-5(2H)-ylidene]ethyl phosphate. 1-Deoxy-D-xylulose 5-phosphate + Iminoglycine + Thiocarboxy-[sulfur-carrier protein] <=> 2-[(2R,5Z)-2-Carboxy-4-methylthiazol-5(2H)-ylidene]ethyl phosphate + Sulfur-carrier protein + 2 H2O (R10247, EC 2.8.1.10). Catalysed by thiazole synthase: Clocl_2546.
5. 2-[(2R,5Z)-2-Carboxy-4-methylthiazol-5(2H)-ylidene]ethyl phosphate => 2-(2-Carboxy-4-methylthiazol-5-yl)ethyl phosphate. Reaction R09977. No gene is listed for this step.
6. New starting compound: Aminoimidazole ribotide => 4-Amino-2-methyl-5-(phosphooxymethyl)pyrimidine. Aminoimidazole ribotide + S-Adenosyl-L-methionine <=> 4-Amino-2-methyl-5-(phosphooxymethyl)pyrimidine + 5'-Deoxyadenosine + L-Methionine + Formate + CO (R03472, EC 4.1.99.17). Catalysed by phosphomethylpyrimidine synthase: Clocl_2542.
7. 4-Amino-2-methyl-5-(phosphooxymethyl)pyrimidine => 4-Amino-5-hydroxymethyl-2-methylpyrimidine diphosphate. ATP + 4-Amino-2-methyl-5-(phosphooxymethyl)pyrimidine <=> ADP + 4-Amino-5-hydroxymethyl-2-methylpyrimidine diphosphate (R04509, EC 2.7.4.7). Catalysed by hydroxymethylpyrimidine/phosphomethylpyrimidine kinase: Clocl_3523.
8. 4-Amino-5-hydroxymethyl-2-methylpyrimidine diphosphate + 2-(2-Carboxy-4-methylthiazol-5-yl)ethyl phosphate => Thiamin monophosphate. 4-Amino-5-hydroxymethyl-2-methylpyrimidine diphosphate + 2-(2-Carboxy-4-methylthiazol-5-yl)ethyl phosphate <=> Thiamin monophosphate + Diphosphate + CO2 (R10712, EC 2.5.1.3). Catalysed by thiamine-phosphate pyrophosphorylase: Clocl_2543, Clocl_3525.
9. Thiamin monophosphate => Thiamin diphosphate. Reaction R00617. No gene is listed for this step.

Pimeloyl-ACP biosynthesis, BioC-BioH pathway, malonyl-ACP => pimeloyl-ACP (module M00572, partly present):
1. Malonyl-[acyl-carrier protein] => Malonyl-[acp] methyl ester. Reaction R09543. No gene is listed for this step.
2. Malonyl-[acp] methyl ester => 3-Ketoglutaryl-[acp] methyl ester. Malonyl-[acp] methyl ester + Malonyl-[acyl-carrier protein] <=> 3-Ketoglutaryl-[acp] methyl ester + CO2 + Acyl-carrier protein (R10115, EC 2.3.1.179). Catalysed by 3-oxoacyl-[acyl-carrier-protein] synthase II: Clocl_2376.
3. 3-Ketoglutaryl-[acp] methyl ester => 3-Hydroxyglutaryl-[acp] methyl ester. 3-Ketoglutaryl-[acp] methyl ester + NADPH + H+ <=> 3-Hydroxyglutaryl-[acp] methyl ester + NADP+ (R10116, EC 1.1.1.100). Catalysed by 3-oxoacyl-[acyl-carrier protein] reductase: Clocl_1010, Clocl_1027, Clocl_2378.
4. 3-Hydroxyglutaryl-[acp] methyl ester => Enoylglutaryl-[acp] methyl ester. 3-Hydroxyglutaryl-[acp] methyl ester <=> Enoylglutaryl-[acp] methyl ester + H2O (R10117, EC 4.2.1.59). Catalysed by 3-hydroxyacyl-[acyl-carrier-protein] dehydratase: Clocl_0318.
5. Enoylglutaryl-[acp] methyl ester => Glutaryl-[acp] methyl ester. Reaction R10118. No gene is listed for this step.
6. Glutaryl-[acp] methyl ester => 3-Ketopimeloyl-[acp] methyl ester. Glutaryl-[acp] methyl ester + Malonyl-[acyl-carrier protein] <=> 3-Ketopimeloyl-[acp] methyl ester + CO2 + Acyl-carrier protein (R10119, EC 2.3.1.179). Catalysed by 3-oxoacyl-[acyl-carrier-protein] synthase II: Clocl_2376.
7. 3-Ketopimeloyl-[acp] methyl ester => 3-Hydroxypimeloyl-[acp] methyl ester. 3-Ketopimeloyl-[acp] methyl ester + NADPH + H+ <=> 3-Hydroxypimeloyl-[acp] methyl ester + NADP+ (R10120, EC 1.1.1.100). Catalysed by 3-oxoacyl-[acyl-carrier protein] reductase: Clocl_1010, Clocl_1027, Clocl_2378.
8. 3-Hydroxypimeloyl-[acp] methyl ester => Enoylpimeloyl-[acp] methyl ester. 3-Hydroxypimeloyl-[acp] methyl ester <=> Enoylpimeloyl-[acp] methyl ester + H2O (R10121, EC 4.2.1.59). Catalysed by 3-hydroxyacyl-[acyl-carrier-protein] dehydratase: Clocl_0318.
9. Enoylpimeloyl-[acp] methyl ester => Pimeloyl-[acyl-carrier protein] methyl ester. Reaction R10122. No gene is listed for this step.
10. Pimeloyl-[acyl-carrier protein] methyl ester => Pimeloyl-[acyl-carrier protein]. Reaction R09725. No gene is listed for this step.

Pantothenate biosynthesis, valine/L-aspartate => pantothenate (module M00119, partly present):
1. L-Valine <=> 3-Methyl-2-oxobutanoic acid. L-Valine + 2-Oxoglutarate <=> 3-Methyl-2-oxobutanoic acid + L-Glutamate (R01214, EC 2.6.1.42). Catalysed by branched-chain amino acid aminotransferase: Clocl_1354.
2. 3-Methyl-2-oxobutanoic acid => 2-Dehydropantoate. 5,10-Methylenetetrahydrofolate + 3-Methyl-2-oxobutanoic acid + H2O <=> Tetrahydrofolate + 2-Dehydropantoate (R01226, EC 2.1.2.11). Catalysed by 3-methyl-2-oxobutanoate hydroxymethyltransferase: Clocl_2126.
3. 2-Dehydropantoate => (R)-Pantoate. Reaction R02472. No gene is listed for this step.
4. New starting compound: L-Aspartate => beta-Alanine. L-Aspartate <=> beta-Alanine + CO2 (R00489, EC 4.1.1.11). Catalysed by aspartate 1-decarboxylase: Clocl_2124.
5. (R)-Pantoate + beta-Alanine => Pantothenate. ATP + (R)-Pantoate + beta-Alanine <=> AMP + Diphosphate + Pantothenate (R02473, EC 6.3.2.1). Catalysed by pantoate--beta-alanine ligase: Clocl_2125.

Further reactions:
  L-Formylkynurenine => L-Kynurenine. L-Formylkynurenine + H2O <=> Formate + L-Kynurenine (R01959, EC 3.5.1.9). Catalysed by arylformamidase: Clocl_0620.
  D-Fructose 6-phosphate => D-Mannose 6-phosphate. D-Mannose 6-phosphate <=> D-Fructose 6-phosphate (R00772, EC 5.3.1.8). Catalysed by mannose-6-phosphate isomerase: Clocl_1331.
  D-Mannose 1-phosphate => GDP-mannose. GTP + D-Mannose 1-phosphate <=> Diphosphate + GDP-mannose (R00885, EC 2.7.7.13). Catalysed by mannose-1-phosphate guanylyltransferase: Clocl_1328.
  7,8-Dihydroneopterin => 6-(Hydroxymethyl)-7,8-dihydropterin. 7,8-Dihydroneopterin <=> Glycolaldehyde + 6-(Hydroxymethyl)-7,8-dihydropterin (R03504, EC 4.1.2.25). Catalysed by 7,8-dihydroneopterin aldolase/epimerase/oxygenase: Clocl_4042.
  6-(Hydroxymethyl)-7,8-dihydropterin => Dihydropteroate. 6-(Hydroxymethyl)-7,8-dihydropterin + 4-Aminobenzoate <=> Dihydropteroate + H2O (R03066, EC 2.5.1.15). Catalysed by dihydropteroate synthase: Clocl_4043.
  6-Hydroxymethyl-7,8-dihydropterin diphosphate => Dihydropteroate. 6-Hydroxymethyl-7,8-dihydropterin diphosphate + 4-Aminobenzoate <=> Diphosphate + Dihydropteroate (R03067, EC 2.5.1.15). Catalysed by dihydropteroate synthase: Clocl_4043.
  Dihydropteroate => Dihydrofolate. ATP + Dihydropteroate + L-Glutamate <=> ADP + Orthophosphate + Dihydrofolate (R02237, EC 6.3.2.12, 6.3.2.17). Catalysed by dihydrofolate synthase / folylpolyglutamate synthase: Clocl_2605.
  D-Glucose 1-phosphate => UDP-glucose. UTP + D-Glucose 1-phosphate <=> Diphosphate + UDP-glucose (R00289, EC 2.7.7.9). Catalysed by UTP--glucose-1-phosphate uridylyltransferase: Clocl_4130.
  UDP-glucose => UDP-glucuronate. UDP-glucose + H2O + 2 NAD+ <=> UDP-glucuronate + 2 NADH + 2 H+ (R00286, EC 1.1.1.22). Catalysed by UDPglucose 6-dehydrogenase: Clocl_1015, Clocl_2817.
  2-Oxo-3-hydroxy-4-phosphobutanoate <=> O-Phospho-4-hydroxy-L-threonine. O-Phospho-4-hydroxy-L-threonine + 2-Oxoglutarate <=> 2-Oxo-3-hydroxy-4-phosphobutanoate + L-Glutamate (R05085, EC 2.6.1.52). Catalysed by phosphoserine aminotransferase: Clocl_3224.
  Thiamine => Thiamin diphosphate. ATP + Thiamine <=> AMP + Thiamin diphosphate (R00619, EC 2.7.6.2). Catalysed by thiamine pyrophosphokinase: Clocl_2563.
  L-Glutamine => Carbamoyl phosphate. 2 ATP + L-Glutamine + HCO3- + H2O <=> 2 ADP + Orthophosphate + L-Glutamate + Carbamoyl phosphate (R00575, EC 6.3.5.5). Catalysed by carbamoyl-phosphate synthase large subunit: Clocl_2391, Clocl_3349; carbamoyl-phosphate synthase small subunit: Clocl_2392.
  Carbamoyl phosphate => N-Carbamoyl-L-aspartate. Carbamoyl phosphate + L-Aspartate <=> Orthophosphate + N-Carbamoyl-L-aspartate (R01397, EC 2.1.3.2). Catalysed by aspartate carbamoyltransferase catalytic subunit: Clocl_2395.
  N-Carbamoyl-L-aspartate => (S)-Dihydroorotate. (S)-Dihydroorotate + H2O <=> N-Carbamoyl-L-aspartate (R01993, EC 3.5.2.3). Catalysed by dihydroorotase: Clocl_2394.
  (S)-Dihydroorotate => Orotate. (S)-Dihydroorotate + NAD+ <=> Orotate + H+ + NADH (R01869, EC 1.3.1.14). Catalysed by dihydroorotate dehydrogenase electron transfer subunit: Clocl_2390; dihydroorotate dehydrogenase (NAD+) catalytic subunit: Clocl_2389.
  Orotidine 5'-phosphate => UMP. Orotidine 5'-phosphate <=> UMP + CO2 (R00965, EC 4.1.1.23). Catalysed by orotidine-5'-phosphate decarboxylase: Clocl_2393.
  Dethiobiotin => Biotin. Dethiobiotin + Sulfur donor + 2 S-Adenosyl-L-methionine + 2 e- + 2 H+ <=> Biotin + 2 L-Methionine + 2 5'-Deoxyadenosine (R01078, EC 2.8.1.6). Catalysed by biotin synthase: Clocl_0758, Clocl_1572.
  3-Aminopropanal => beta-Alanine. 3-Aminopropanal + NAD+ + H2O <=> beta-Alanine + NADH + H+ (R00904, EC 1.2.1.3). Catalysed by aldehyde dehydrogenase (NAD+): Clocl_3758.
  D-Ribose 5-phosphate + D-Glyceraldehyde 3-phosphate + L-Glutamine => Pyridoxal phosphate. D-Ribose 5-phosphate + D-Glyceraldehyde 3-phosphate + L-Glutamine <=> Pyridoxal phosphate + L-Glutamate + 3 H2O + Orthophosphate (R10089, EC 4.3.3.6). Catalysed by pyridoxal 5'-phosphate synthase pdxS subunit: Clocl_2200; pyridoxal 5'-phosphate synthase pdxT subunit: Clocl_2199.
  Chorismate => 4-Amino-4-deoxychorismate. Chorismate + L-Glutamine <=> 4-Amino-4-deoxychorismate + L-Glutamate (R01716, EC 2.6.1.85). Catalysed by para-aminobenzoate synthetase component I: Clocl_1790.
  4-Amino-4-deoxychorismate => 4-Aminobenzoate. 4-Amino-4-deoxychorismate <=> 4-Aminobenzoate + Pyruvate (R05553, EC 4.1.3.38). Catalysed by 4-amino-4-deoxychorismate lyase: Clocl_1791.
  GTP => 7,8-Dihydroneopterin 3'-triphosphate. GTP + H2O <=> 7,8-Dihydroneopterin 3'-triphosphate + Formate (R00424, EC 3.5.4.16). Catalysed by GTP cyclohydrolase IA: Clocl_4052.
  7,8-Dihydroneopterin 3'-triphosphate => 6-Pyruvoyltetrahydropterin. 7,8-Dihydroneopterin 3'-triphosphate <=> 6-Pyruvoyltetrahydropterin + Triphosphate (R04286, EC 4.2.3.12). Catalysed by 6-pyruvoyltetrahydropterin/6-carboxytetrahydropterin synthase: Clocl_3272.
  4-Methyl-5-(2-phosphooxyethyl)thiazole + 4-Amino-5-hydroxymethyl-2-methylpyrimidine diphosphate => Thiamin monophosphate. 4-Amino-5-hydroxymethyl-2-methylpyrimidine diphosphate + 4-Methyl-5-(2-phosphooxyethyl)thiazole <=> Diphosphate + Thiamin monophosphate (R03223, EC 2.5.1.3). Catalysed by thiamine-phosphate pyrophosphorylase: Clocl_2543, Clocl_3525.
  NAD+ => NADP+. ATP + NAD+ <=> ADP + NADP+ (R00104, EC 2.7.1.23). Catalysed by NAD+ kinase: Clocl_2037.
  6-Hydroxymethyl-7,8-dihydropterin diphosphate => N-[(7,8-Dihydropterin-6-yl)methyl]-4-(beta-D-ribofuranosyl)aniline 5'-phosphate. 6-Hydroxymethyl-7,8-dihydropterin diphosphate + 4-(beta-D-Ribofuranosyl)aniline 5'-phosphate <=> N-[(7,8-Dihydropterin-6-yl)methyl]-4-(beta-D-ribofuranosyl)aniline 5'-phosphate + Diphosphate (R10339, EC 2.5.1.105). Catalysed by 7,8-dihydropterin-6-yl-methyl-4-(beta-D-ribofuranosyl)aminobenzene 5'-phosphate synthase: Clocl_3559.
  Tetrahydrofolate <=> THF-L-glutamate. ATP + Tetrahydrofolate + L-Glutamate <=> ADP + Orthophosphate + THF-L-glutamate (R00942, EC 6.3.2.17). Catalysed by dihydrofolate synthase / folylpolyglutamate synthase: Clocl_2605.
  4-Amino-5-hydroxymethyl-2-methylpyrimidine => 4-Amino-2-methyl-5-(phosphooxymethyl)pyrimidine. ATP + 4-Amino-5-hydroxymethyl-2-methylpyrimidine <=> ADP + 4-Amino-2-methyl-5-(phosphooxymethyl)pyrimidine (R03471, EC 2.7.1.49). Catalysed by hydroxymethylpyrimidine/phosphomethylpyrimidine kinase: Clocl_3523.
  5-(2-Hydroxyethyl)-4-methylthiazole => 4-Methyl-5-(2-phosphooxyethyl)thiazole. ATP + 5-(2-Hydroxyethyl)-4-methylthiazole <=> ADP + 4-Methyl-5-(2-phosphooxyethyl)thiazole (R04448, EC 2.7.1.50). Catalysed by hydroxyethylthiazole kinase: Clocl_3526.
  L-Methionine => S-Adenosyl-L-methionine. Orthophosphate + Diphosphate + S-Adenosyl-L-methionine <=> ATP + L-Methionine + H2O (R00177, EC 2.5.1.6). Catalysed by S-adenosylmethionine synthetase: Clocl_0130.
  Nicotinate => Nicotinate D-ribonucleotide. Nicotinate D-ribonucleotide + Diphosphate + ADP + Orthophosphate <=> Nicotinate + 5-Phospho-alpha-D-ribose 1-diphosphate + ATP + H2O + H+ (R01724, EC 6.3.4.21). Catalysed by nicotinate phosphoribosyltransferase: Clocl_0991.
  Cob(I)alamin => Cobamide coenzyme. ATP + Cob(I)alamin <=> Triphosphate + Cobamide coenzyme (R01492, EC 2.5.1.17). Catalysed by cob(I)alamin adenosyltransferase: Clocl_2409, Clocl_3579.
  L-Cysteine => [Enzyme]-S-sulfanylcysteine. [Enzyme]-cysteine + L-Cysteine <=> [Enzyme]-S-sulfanylcysteine + L-Alanine (R07460, EC 2.8.1.7). Catalysed by cysteine desulfurase: Clocl_1439, Clocl_1838.
  THF-polyglutamate <=> THF-polyglutamate. ATP + THF-polyglutamate(n) + L-Glutamate <=> ADP + Orthophosphate + THF-polyglutamate(n+1) (R04241, EC 6.3.2.17). Catalysed by dihydrofolate synthase / folylpolyglutamate synthase: Clocl_2605.

Other genes on the map:
  Clocl_4041: 2-amino-4-hydroxy-6-hydroxymethyldihydropteridine pyrophosphokinase [K00950; EC 2.7.6.3]

Modules complete in this genome:
  Adenine ribonucleotide biosynthesis, IMP => ADP,ATP (M00049)
  Pyrimidine ribonucleotide biosynthesis, UMP => UDP/UTP,CDP/CTP (M00052)
  C1-unit interconversion, prokaryotes (M00140)
  NAD biosynthesis, aspartate => quinolinate => NAD (M00115)
  Coenzyme A biosynthesis, pantothenate => CoA (M00120)
  Cobalamin biosynthesis, cobyrinate a,c-diamide => cobalamin (M00122)
  Pyridoxal phosphate biosynthesis, R5P + glyceraldehyde-3P + glutamine => pyridoxal-P (M00916)
